AGORA 1.03 Afipia birgiae 34632: Oxidative phosphorylation
Organism: Afipia birgiae 34632
5 reactions and 18 genes.

- 4 H+ [cytosol] + 0.5 O2 [cytosol] + Ubiquinol-8 [cytosol] -> H2O [cytosol] + 4 H+ [extracellular space] + Ubiquinone-8 [cytosol]. Cytochrome Cbb3 oxidase (Ubiquinol), encoded by 1197906.5.peg.49 and 1197906.5.peg.50 and 1197906.5.peg.54.
- 2 Ferrocytochrome C + 2 H+ + 0.5 O2 -> 2 Ferricytochrome c + H2O in the cytosol. cytochrome-c oxidase (2 protons), encoded by g.25402.CDS.925 or g.25402.CDS.775 or (g.25402.CDS.3599 or g.25402.CDS.3003 or g.25402.CDS.916) or g.25402.CDS.27 or g.25402.CDS.44 or g.25402.CDS.377 or g.25402.CDS.474 or (g.25402.CDS.3272 or g.25402.CDS.3239) or (g.25402.CDS.3847 or g.25402.CDS.3763) or g.25402.CDS.846.
- 2 Ferrocytochrome C [cytosol] + 6 H+ [cytosol] + 0.5 O2 [cytosol] -> 2 Ferricytochrome c [cytosol] + H2O [cytosol] + 4 H+ [extracellular space]. cytochrome-c oxidase (H+/e- = 2) (EC 1.9.3.1), encoded by g.25402.CDS.775 and g.25402.CDS.846 and unknown gene and g.25402.CDS.377.
- 4 H+ [cytosol] + Menaquinol 8 [cytosol] + 0.5 O2 [cytosol] -> H2O [cytosol] + 4 H+ [extracellular space] + Menaquinone 8 [cytosol]. Cytochrome oxidase, proton pump (Menaquinol), encoded by 1197906.5.peg.49 and 1197906.5.peg.50 and 1197906.5.peg.54.
- H2O + Diphosphate -> H+ + 2 phosphate in the cytosol. Inorganic Diphosphatase (EC 3.6.1.1), encoded by g.25402.CDS.4442.

Genes: 1197906.5.peg.49, 1197906.5.peg.50, 1197906.5.peg.54, g.25402.CDS.925, g.25402.CDS.775, g.25402.CDS.3599, g.25402.CDS.3003, g.25402.CDS.916, g.25402.CDS.27, g.25402.CDS.44, g.25402.CDS.377, g.25402.CDS.474, g.25402.CDS.3272, g.25402.CDS.3239, g.25402.CDS.3847, g.25402.CDS.3763, g.25402.CDS.846, g.25402.CDS.4442